Path2Models BMID000000140335: Alanine, aspartate and glutamate metabolism
Organism: Prochlorococcus marinus (strain SARG / CCMP1375 / SS120)
24 reactions and 17 genes.
The model assigns no subsystems; reactions are grouped by the KEGG pathway of their KEGG reaction, so a group may be only a fragment of its pathway. Arrows are two-way because the pipeline did not curate directions.

1. 5-phosphoribosylamine:diphosphate phospho-alpha-D-ribosyltransferase (glutamate-amidating), EC 2.4.2.14
   H2O + L-glutamine zwitterion + 5-phosphoribosyl diphosphate ⇌ diphosphate(3-) + 5-phosphonato-D-ribosylaminium(1-) + L-glutamate  (intracellular)
   Genes: Pro0004

2. hydrogen-carbonate:L-glutamine amido-ligase (ADP-forming, carbamate-phosphorylating), EC 6.3.5.5
   H2O + 2 ATP + L-glutamine zwitterion + bicarbonate ⇌ 2 H(+) + carbamoyl phosphate(2-) + 2 ADP + L-glutamate + phosphate  (intracellular)
   Genes: Pro0745 or Pro0897

3. carbamoyl-phosphate:L-aspartate carbamoyltransferase, EC 2.1.3.2
   H(+) + N-carbamoyl-L-aspartate(2-) + phosphate ⇌ carbamoyl phosphate(2-) + L-aspartate(1-)  (intracellular)
   Genes: Pro0262

4. IMP:L-aspartate ligase (GDP-forming), EC 6.3.4.4
   H(+) + IMP(2-) + L-aspartate(1-) + GTP ⇌ 2 H(+) + GDP(2-) + N(6)-(1,2-dicarboxylatoethyl)-AMP(4-) + phosphate  (intracellular)
   Genes: Pro0506

5. N6-(1,2-dicarboxyethyl)AMP AMP-lyase (fumarate-forming), EC 4.3.2.2
   AMP + fumarate(2-) ⇌ N(6)-(1,2-dicarboxylatoethyl)-AMP(4-)  (intracellular)
   Genes: Pro1619

6. N-Acetyl-L-aspartate amidohydrolase, EC 3.5.1.15
   H2O + N-acetyl-L-aspartate(2-) ⇌ acetate + L-aspartate(1-)  (intracellular)
   Genes: Pro0251

7. L-aspartate:L-glutamine amido-ligase (AMP-forming), EC 6.3.5.4
   H2O + ATP + L-glutamine zwitterion + L-aspartate(1-) ⇌ H(+) + diphosphate(3-) + AMP + L-asparagine zwitterion + L-glutamate  (intracellular)
   Genes: Pro0058 or Pro0893

8. L-Asparagine amidohydrolase, EC 3.5.1.1, 3.5.1.38, 3.5.5.4
   NH4(+) + L-aspartate(1-) ⇌ L-asparagine zwitterion + H2O  (intracellular)
   Genes: Pro0893 or Pro0058

9. L-aspartate:ammonia ligase (AMP-forming), EC 6.3.1.1, 6.3.5.4
   H(+) + diphosphate(3-) + AMP + L-asparagine zwitterion ⇌ NH4(+) + ATP + L-aspartate(1-)  (intracellular)
   Genes: Pro0058 or Pro0893

10. L-Aspartic acid:oxygen oxidoreductase (deaminating), EC 1.4.3.15, 1.4.3.16, 1.4.3.2
   H2O + dioxygen + L-aspartate(1-) ⇌ NH4(+) + hydrogen peroxide + oxaloacetate  (intracellular)
   Genes: Pro0119

11. L-Alanine:NAD+ oxidoreductase (deaminating), EC 1.4.1.1
   H2O + L-alanine zwitterion + NAD(+) ⇌ H(+) + NADH(2-) + NH4(+) + pyruvate  (intracellular)
   Genes: Pro1600 or Pro1037

12. L-glutamate:NAD+ oxidoreductase (transaminating), EC 1.4.1.14
   H(+) + NADH(2-) + 2-oxoglutarate + L-glutamine zwitterion ⇌ NAD(+) + 2 L-glutamate  (intracellular)
   Genes: Pro1018 or Pro0058

13. L-Aspartate:2-oxoglutarate aminotransferase, EC 2.6.1.1
   oxaloacetate + L-glutamate ⇌ 2-oxoglutarate + L-aspartate(1-)  (intracellular)
   Genes: Pro1018

14. L-Glutamate:NADP+ oxidoreductase (transaminating), EC 1.4.1.13
   H(+) + 2-oxoglutarate + L-glutamine zwitterion + NADPH ⇌ NADP(+) + 2 L-glutamate  (intracellular)
   Genes: Pro1018 or Pro0058

15. L-Glutamate:ammonia ligase (ADP-forming), EC 6.3.1.2
   H(+) + L-glutamine zwitterion + ADP + phosphate ⇌ NH4(+) + ATP + L-glutamate  (intracellular)
   Genes: Pro1038

16. L-glutamine:D-fructose-6-phosphate isomerase (deaminating), EC 2.6.1.16
   L-glutamine zwitterion + beta-D-fructofuranose 6-phosphate(2-) ⇌ 2-ammonio-2-deoxy-D-glucopyranose 6-phosphate(1-) + L-glutamate  (intracellular)
   Genes: Pro1766

17. L-Glutamine amidohydrolase, EC 1.4.1.13, 1.4.7.1, 3.5.1.2, 3.5.1.38, 4.3.3.6, 6.3.5.4, 6.3.5.5
   H2O + L-glutamine zwitterion ⇌ NH4(+) + L-glutamate  (intracellular)
   Genes: Pro1038

18. L-glutamate:NAD+ oxidoreductase (deaminating), EC 1.4.1.2, 1.4.1.3, 1.4.1.4
   H2O + NAD(+) + L-glutamate ⇌ H(+) + NADH(2-) + NH4(+) + 2-oxoglutarate  (intracellular)
   Genes: Pro1018

19. L-Glutamate:NADP+ oxidoreductase (deaminating), EC 1.4.1.13, 1.4.1.2, 1.4.1.3, 1.4.1.4
   H2O + NADP(+) + L-glutamate ⇌ H(+) + NH4(+) + 2-oxoglutarate + NADPH  (intracellular)
   Genes: Pro1018

20. L-Alanine:2-oxoglutarate aminotransferase, EC 2.6.1.2
   pyruvate + L-glutamate ⇌ 2-oxoglutarate + L-alanine zwitterion  (intracellular)
   Genes: Pro1037 or Pro1600 or Pro1018

21. L-Alanine:glyoxylate aminotransferase, EC 2.6.1.44
   pyruvate + glycine ⇌ L-alanine zwitterion + glyoxylate  (intracellular)
   Genes: Pro1037 or Pro1600

22. L-alanine:oxaloacetate aminotransferase, EC 2.6.1.12
   pyruvate + L-aspartate(1-) ⇌ L-alanine zwitterion + oxaloacetate  (intracellular)
   Genes: Pro1037 or Pro1600

23. L-Citrulline:L-aspartate ligase (AMP-forming), EC 6.3.4.5
   H(+) + diphosphate(3-) + AMP + (N(omega)-L-arginino)succinate(1-) ⇌ L-citrulline zwitterion + ATP + L-aspartate(1-)  (intracellular)
   Genes: Pro1875

24. 2-(Nomega-L-arginino)succinate arginine-lyase (fumarate-forming), EC 4.3.2.1
   L-argininium(1+) + fumarate(2-) ⇌ (N(omega)-L-arginino)succinate(1-)  (intracellular)
   Genes: Pro0012

Genes: Pro0004, Pro1619, Pro0506, Pro0745, Pro0897, Pro0262, Pro0251, Pro0058, Pro0893, Pro0119, Pro1018, Pro1875, Pro0012, Pro1037, Pro1600, Pro1038, Pro1766